Clostridium_sp_M62 (aitorres2/Analysis-of-Metabolic-Interactions-in-a-Synthetic-Consortium-Including-Butyrogenic-Gut-Microbes): L-isoleucine degradation I
Organism: an organism or community that the file does not name
24 reactions and 4 genes.

reaction | equation | compartment | EC | gene rule | PMID
rxn00598_c0: Succinyl-CoA:acetyl-CoA C-acyltransferase | CoA + 3-Oxoadipyl-CoA -> Acetyl-CoA + Succinyl-CoA | cytosol | 2.3.1.9, 2.3.1.16 | contig_34_83769_82594 | -
rxn00676_c0: acetyl-CoA:propanoyl-CoA 2-C-acetyltransferase | Acetyl-CoA + Propionyl-CoA <-> CoA + 2-Methylacetoacetyl-CoA | cytosol | 2.3.1.9, 2.3.1.16 | contig_34_83769_82594 | -
rxn00874_c0: butanoyl-CoA:acetyl-CoA C-butanoyltransferase | Acetyl-CoA + Butyryl-CoA <-> CoA + 3-Oxohexanoyl-CoA | cytosol | 2.3.1.9, 2.3.1.16 | contig_34_83769_82594 | -
rxn02680_c0: Octanoyl-CoA:acetyl-CoA C-acyltransferase | Acetyl-CoA + Octanoyl-CoA <-> CoA + 3-Oxodecanoyl-CoA | cytosol | 2.3.1.9, 2.3.1.16 | contig_34_83769_82594 | -
rxn02804_c0: myristoyl-CoA:acetylCoA C-myristoyltransferase | Acetyl-CoA + Myristoyl-CoA <-> CoA + 3-Oxopalmitoyl-CoA | cytosol | 2.3.1.9, 2.3.1.16 | contig_34_83769_82594 | -
rxn03243_c0: Decanoyl-CoA:acetyl-CoA C-acyltransferase | Acetyl-CoA + Decanoyl-CoA <-> CoA + 3-Oxododecanoyl-CoA | cytosol | 2.3.1.9, 2.3.1.16 | contig_34_83769_82594 | -
rxn03248_c0: Hexanoyl-CoA:acetyl-CoA C-acyltransferase | Acetyl-CoA + Hexanoyl-CoA <-> CoA + 3-Oxooctanoyl-CoA | cytosol | 2.3.1.9, 2.3.1.16 | contig_34_83769_82594 | -
rxn03796_c0: rxn03796 | CoA + Benzoyl acetyl-CoA <-> H+ + Acetyl-CoA + Benzoyl-CoA | cytosol | 2.3.1.9, 2.3.1.16 | contig_34_83769_82594 | -
rxn05831_c0: Acyl-CoA:acetyl-CoA C-acyltransferase | Acetyl-CoA + Acyl-CoA <-> CoA + 3-Oxoacyl-CoA | cytosol | 2.3.1.9, 2.3.1.16 | contig_34_83769_82594 | -
rxn06510_c0: Lauroyl-CoA:acetyl-CoA C-acyltransferase | Acetyl-CoA + Lauroyl-CoA <-> CoA + 3-Oxotetradecanoyl-CoA | cytosol | 2.3.1.9, 2.3.1.16 | contig_34_83769_82594 | -
rxn07681_c0: rxn07681 | Acetyl-CoA + OPC6-CoA <-> CoA + 3-Oxo-OPC8-CoA | cytosol | 2.3.1.9, 2.3.1.16 | contig_34_83769_82594 | -
rxn07685_c0: rxn07685 | Acetyl-CoA + OPC4-CoA <-> CoA + 3-Oxo-OPC6-CoA | cytosol | 2.3.1.9, 2.3.1.16 | contig_34_83769_82594 | -
rxn07689_c0: rxn07689 | Acetyl-CoA + (+)-7-Isojasmonic acid CoA <-> CoA + 3-Oxo-OPC4-CoA | cytosol | 2.3.1.9, 2.3.1.16 | contig_34_83769_82594 | -
rxn07727_c0: rxn07727 | Acetyl-CoA + (4Z,7Z,10Z,13Z,16Z,19Z)-Docosahexaenoyl-CoA <-> CoA + (6Z,9Z,12Z,15Z,18Z,21Z)-3-Oxotetracosahexa-6,9,12,15,18,21-enoyl-CoA | cytosol | 2.3.1.9, 2.3.1.16 | contig_34_83769_82594 | -
rxn07743_c0: rxn07743 | Acetyl-CoA + (4Z,7Z,10Z,13Z,16Z)-Docosapentaenoyl-CoA <-> CoA + (6Z,9Z,12Z,15Z,18Z)-3-Oxotetracosapenta-6,9,12,15,18-enoyl-CoA | cytosol | 2.3.1.9, 2.3.1.16 | contig_34_83769_82594 | -
rxn07880_c0: 7-methyl-3-oxo-6-octenoyl-CoA:acetyl-CoA C-acyltransferase | CoA + 7-Methyl-3-oxo-6-octenoyl-CoA <-> Acetyl-CoA + 5-Methylhex-4-enoyl-CoA | cytosol | 2.3.1.9, 2.3.1.16 | contig_34_83769_82594 | -
rxn07884_c0: 3-methylcrotonyl-CoA:acetyl-CoA C-acyltransferase | CoA + 5-Methyl-3-oxo-4-hexenoyl-CoA <-> H+ + Acetyl-CoA + Dimethylacryloyl-CoA | cytosol | 2.3.1.9, 2.3.1.16 | contig_34_83769_82594 | -
rxn00806_c0: L-Leucine:2-oxoglutarate aminotransferase | 2-Oxoglutarate + L-Leucine <-> L-Glutamate + 4MOP | cytosol | 2.6.1.42 | contig_7_35674_34619 | -
rxn00903_c0: L-Valine:2-oxoglutarate aminotransferase | 2-Oxoglutarate + L-Valine <-> L-Glutamate + 3-Methyl-2-oxobutanoate | cytosol | 2.6.1.42 | contig_7_35674_34619 | -
rxn01575_c0: L-Isoleucine:2-oxoglutarate aminotransferase | 2-Oxoglutarate + L-Isoleucine <-> L-Glutamate + 3MOP | cytosol | 2.6.1.42 | contig_7_35674_34619 | -
rxn02181_c0: 3-Hydroxypropionyl-CoA hydro-lyase | 3-Hydroxypropanoyl-CoA <-> H2O + Acrylyl-CoA | cytosol | 4.2.1.116 | contig_34_82254_81502 | -
rxn02267_c0: 2-methyl-branched-chain-acyl-CoA:NAD+ 2-oxidoreductase | H+ + NADH + Tiglyl-CoA -> NAD + 2-Methylbutyryl-CoA | cytosol | 1.3.8.5, 1.3.1.52 | contig_34_80452_79301 | -
rxn03288_c0: acetyl-CoA C-acyltransferase, putative / 3-ketoacyl-CoA thiolase, putative | CoA + 3alpha,7alpha-Dihydroxy-5beta-24-oxocholestanoyl-CoA -> Propionyl-CoA + Chenodeoxyglycocholoyl-CoA | cytosol | 2.3.1.9, 2.3.1.16 | contig_34_83769_82594 | -
rxn08767_c0: 3-ketoacyl-CoA thiolase | CoA + 3-Oxostearoyl-CoA -> H+ + Acetyl-CoA + Palmitoyl-CoA | cytosol | 2.3.1.9, 2.3.1.16 | contig_34_83769_82594 | -

Genes: contig_34_83769_82594, contig_7_35674_34619, contig_34_82254_81502, contig_34_80452_79301